A KEGG organism pathway
Organism: Mycoplasma mycoides subsp. mycoides SC PG1 (Prokaryotes > Bacteria > Mycoplasmatota > Mycoplasma)
Projected from a reference pathway through KEGG orthologs, so not all of it need apply to this organism.

Genes:
- MSC_0702: Amino acid transporter [K20265]
- oppA (MSC_0964): Oligopeptide ABC transporter, substrate-binding component [K15580]
- oppA (MSC_0184): OLIGOPEPTIDE ABC transporter, substrate-binding component [K15580]
- oppB (MSC_0180): Oligopeptide ABC transporter, permease component [K15581]
- oppB (MSC_0965): oligopeptide ABC transporter, permease component [K15581]
- oppC (MSC_0181): Oligopeptide ABC transporter, permease component I [K15582]
- oppC (MSC_0966): oligopeptide ABC transporter, permease component [K15582]
- oppD (MSC_0182): Oligopeptide ABC transporter, ATP-binding component [K15583]
- oppD (MSC_0967): Oligopeptide ABC transporter, ATP-binding component [K15583]
- oppF (MSC_0183): Oligopeptide ABC transporter, ATP-binding component [K10823]
- oppF (MSC_0968): oligopeptide ABC transporter, ATP-binding component [K10823]
- oppF (MSC_0983): Oligopeptide ABC transporter, ATP-binding component [K10823]
- oppF (MSC_0975): oligopeptide ABC transporter, permease component [K02032]
- MSC_1066: Conserved hypothetical transmembrane protein [K03217]
- MSC_0473: Hypothetical transmembrane protein [K12257]
- secY (MSC_0726): preprotein translocase secY subunit [K03076]
- secA (MSC_0089): preprotein translocase SecA subunit [K03070; EC 7.4.2.8]
- ftsY (MSC_0489): Cell division protein FtsY [K03110]
- ffh (MSC_0423): Signal recognition particle M54 protein [K03106; EC 3.6.5.4]

Name of this pathway: Quorum sensing - Mycoplasma mycoides subsp. mycoides SC PG1
KEGG pathway mmy02024
Class: Cellular Processes > Cellular community - prokaryotes

Quorum sensing (QS) is a regulatory system that allows bacteria to share information about cell density and adjust gene expression accordingly. All QS bacteria produce and release chemical signal molecules called autoinducers (AIs) that increase in concentration as a function of cell density. The most commonly studied AIs belong to one of the following three categories: acylated homoserine lactones, also referred to as AI-1, used by Gram-negative bacteria; peptide signals, used by Gram-positive bacteria; and AI-2, used by both Gram-negative and Gram-positive bacteria. QS can be divided into at least 4 steps: production of AIs by the bacterial cell; release of AIs, either actively or passively, into the surrounding environment; recognition of AIs by specific receptors; and leading to changes in gene regulation once they exceed a threshold concentration. The processes controlled by QS include virulence, competence, conjugation, antibiotic production, motility, sporulation, and biofilm formation.
